glycine betaine degradation II (mammalian) in an organism or community that the file does not name
Subsystem of Mada85 (Talon-Jost/SynCom), a genome-scale metabolic model of an organism or community that the file does not name. It holds 3 reactions and 2 genes.

reaction | equation | compartment | EC | gene rule | PMID
Trimethylaminoacetate:L-homosysteine S-methyltransferase | Homocysteine + BET → L-Methionine + Dimethylglycine | cytosol | 2.1.1.5 | gnl_DSMZ_unitig_0_quiver_consensus_1667332_1668321 | -
5,10-Methylenetetrahydrofolate:glycine hydroxymethyltransferase | H2O + Glycine + 5-10-Methylenetetrahydrofolate ⇌ L-Serine + Tetrahydrofolate | cytosol | 2.1.2.1 | gnl_DSMZ_unitig_0_quiver_consensus_844545_845789 | -
5,10-methylenetetrahydromethanopterin:glycine hydroxymethyltransferase | L-Serine + H4MPT → H2O + Glycine + 5,10-Methylenetetrahydromethanopterin | cytosol | 2.1.2.1 | gnl_DSMZ_unitig_0_quiver_consensus_844545_845789 | - Closed in the default model.